A KEGG organism pathway
Organism: Aeromonas hydrophila AL06-06 (Prokaryotes > Bacteria > other Gammaproteobacteria > Aeromonas)
Genes are placed on KEGG's reference pathway by orthology. The organism may not use every step.

[Reactions]
- Phenylpyruvate <=> L-Phenylalanine. L-Phenylalanine + 2-Oxoglutarate <=> Phenylpyruvate + L-Glutamate (R00694, EC 2.6.1.1, 2.6.1.57, 2.6.1.9). Catalysed by aspartate aminotransferase: RY45_08780; histidinol-phosphate aminotransferase: RY45_11865; aromatic-amino-acid transaminase: RY45_03565.
- D-Phenylalanine => Phenylpyruvate. D-Phenylalanine + H2O + Quinone <=> Phenylpyruvate + Ammonia + Hydroquinone (R01374, EC 1.4.5.1). Catalysed by D-amino-acid dehydrogenase: RY45_10505.
- Phenylpyruvate => 2-Hydroxyphenylacetate. Phenylpyruvate + Oxygen <=> 2-Hydroxyphenylacetate + CO2 (R01372, EC 1.13.11.27). Catalysed by 4-hydroxyphenylpyruvate dioxygenase: RY45_13805.
- 2-Phenylacetamide => Phenylacetic acid. 2-Phenylacetamide + H2O <=> Phenylacetic acid + Ammonia (R02540, EC 3.5.1.4). Catalysed by amidase: RY45_04155.
- L-Phenylalanine => N-Acetyl-L-phenylalanine. Acetyl-CoA + L-Phenylalanine <=> CoA + N-Acetyl-L-phenylalanine (R00693, EC 2.3.1.53). Catalysed by L-phenylalanine/L-methionine N-acetyltransferase: RY45_20865.
- L-Phenylalanine => L-Tyrosine. Tetrahydrobiopterin + L-Phenylalanine + Oxygen <=> Dihydrobiopterin + L-Tyrosine + H2O (R01795, EC 1.14.16.1). Catalysed by phenylalanine-4-hydroxylase: phhA (RY45_10120).

[Compounds on the reference map, across all species]
Pyruvate; Acetyl-CoA; Succinate; L-Phenylalanine; L-Tyrosine; Acetaldehyde; Succinyl-CoA; Fumarate; Phenylpyruvate; trans-Cinnamate; Benzoyl-CoA; Phenylacetyl-CoA; 2-Hydroxy-2,4-pentadienoate; Phenylacetaldehyde; 4-Hydroxyphenylacetate; 3-(2-Hydroxyphenyl)propanoate; trans-2-Hydroxycinnamate; alpha-Oxo-benzeneacetic acid; 3-Oxoadipyl-CoA; D-Phenylalanine; 2-Phenylacetamide; 2-Hydroxy-3-phenylpropenoate; N-Acetyl-L-phenylalanine; 4-Hydroxy-2-oxopentanoate; 3-(2,3-Dihydroxyphenyl)propanoate; Phenylacetylglutamine; 2-Hydroxy-6-oxonona-2,4-diene-1,9-dioate; Phenethylamine; 3-Hydroxyphenylacetate; Phenylacetylglycine; Phenyllactate; Phenylpropanoate; 2-Hydroxyphenylacetate; Phenylethyl alcohol; 2,6-Dihydroxyphenylacetate; Phenylacetic acid; 3-(3-Hydroxyphenyl)propanoic acid; cis-3-(Carboxy-ethyl)-3,5-cyclo-hexadiene-1,2-diol; trans-3-Hydroxycinnamate; cis-3-(3-Carboxyethenyl)-3,5-cyclohexadiene-1,2-diol; trans-2,3-Dihydroxycinnamate; 2-Hydroxy-6-ketononatrienedioate; 5-Carboxy-2-pentenoyl-CoA; (3S)-3-Hydroxyadipyl-CoA; Phenylglyoxylyl-CoA; 3-Oxo-5,6-dehydrosuberyl-CoA; 3-Oxo-5,6-dehydrosuberyl-CoA semialdehyde; 2-Oxepin-2(3H)-ylideneacetyl-CoA; 2-(1,2-Epoxy-1,2-dihydrophenyl)acetyl-CoA

This pathway is Phenylalanine metabolism - Aeromonas hydrophila AL06-06.
KEGG pathway ahh00360
Class: Metabolism > Amino acid metabolism

[Related pathways]
- Glycolysis / Gluconeogenesis; Citrate cycle (TCA cycle); Tyrosine metabolism; Benzoate degradation; Phenylalanine, tyrosine and tryptophan biosynthesis; Styrene degradation
